Vitamin B6 metabolism in Clostridiales bacterium CIM:MAG 1534 (metagenomic species pangenome msp_1382)
Subsystem of Gut microbiome atlas model msp_1382, a genome-scale metabolic model of Clostridiales bacterium CIM:MAG 1534 (metagenomic species pangenome msp_1382). It holds 5 reactions.
The model file names no subsystems; reactions are grouped by the subsystem or pathway that their identifiers have in BiGG, VMH, KEGG or MetaCyc, so a group may be only a fragment of its pathway.

1. ATP:pyridoxal 5'-phosphotransferase, EC 2.7.1.35
   ATP + Pyridoxal → ADP + Pyridoxal phosphate  (cytosol)

2. ATP:pyridoxal 5'-phosphotransferase, EC 2.7.1.35
   ATP + Pyridoxol → ADP + Pyridoxine phosphate  (cytosol)

3. ATP:pyridoxal 5'-phosphotransferase, EC 2.7.1.35
   ATP + PM → ADP + Pyridoxamine phosphate  (cytosol)

4. O-Phospho-4-hydroxy-L-threonine:2-oxoglutarate aminotransferase, EC 2.6.1.52
   2-Oxoglutarate + 4-(Phosphonooxy)-threonine ⇌ L-Glutamate + 2-Oxo-3-hydroxy-4-phosphobutanoate  (cytosol)

5. O-Phospho-4-hydroxy-L-threonine phospho-lyase (adding water), EC 4.2.3.1
   H2O + 4-(Phosphonooxy)-threonine → Phosphate + H+ + 4-Hydroxy-L-threonine  (cytosol)